Cholesterol metabolism in Aerococcus viridans ATCC 11563
Subsystem of AGORA2 Aerococcus viridans ATCC 11563, a genome-scale metabolic model of Aerococcus viridans ATCC 11563, version 2.01. It holds 4 reactions and 2 genes.

1. Dimethylallyltranstransferase, EC 2.5.1.1
   Dimethylallyl diphosphate + Isopentenyl diphosphate -> Geranyl diphosphate + Diphosphate  (cytosol)
   Genes: unknown gene and g.2789.peg.1171 and g.2789.peg.1171 and g.2789.peg.1171

2. Geranyltranstransferase, EC 2.5.1.10
   Geranyl diphosphate + Isopentenyl diphosphate -> Farnesyl diphosphate + Diphosphate  (cytosol)
   Genes: (g.2789.peg.1171 and g.2789.peg.1171 and unknown gene and g.2789.peg.1171) or g.2789.peg.1171

3. Farnesyltranstransferase, EC 2.5.1.29
   Farnesyl diphosphate + Isopentenyl diphosphate -> 2-trans,6-trans,10-trans-geranylgeranyl diphosphate(3-) + Diphosphate  (cytosol)
   Genes: g.2789.peg.1171

4. Farnesyltranstransferase (Trans, Trans, Cis-Geranylgeranyl Diphosphate-Generating), EC 2.5.1.-
   Farnesyl diphosphate + Isopentenyl diphosphate -> Diphosphate + trans,trans,cis-Geranylgeranyl diphosphate  (cytosol)
   Genes: g.2789.peg.687